One subsystem of Path2Models BMID000000140635, a genome-scale metabolic model of Clostridium perfringens (strain 13 / Type A): 41 reactions and 31 genes.
The model assigns no subsystems; reactions are grouped by the KEGG pathway of their KEGG reaction, so a group may be only a fragment of its pathway. Arrows are two-way because the pipeline did not curate directions.

1. D-fructose-1,6-bisphosphate D-glyceraldehyde-3-phosphate-lyase (glycerone-phosphate-forming), EC 4.1.2.13
   D-fructofuranose 1,6-bisphosphate(4-) <=> D-glyceraldehyde 3-phosphate + glycerone phosphate  (intracellular)
   Genes: CPE0086 or CPE1350

2. D-glyceraldehyde-3-phosphate:NAD+ oxidoreductase (phosphorylating), EC 1.2.1.12, 1.2.1.13, 1.2.1.59
   H(+) + NADH(2-) + 3-phosphonato-D-glyceroyl phosphate(4-) <=> D-glyceraldehyde 3-phosphate + NAD(+) + phosphate  (intracellular)
   Genes: CPE1304

3. D-glyceraldehyde-3-phosphate aldose-ketose-isomerase, EC 5.3.1.1
   glycerone phosphate <=> D-glyceraldehyde 3-phosphate  (intracellular)
   Genes: CPE1302

4. D-glyceraldehyde 3-phosphate:NADP+ oxidoreductase, EC 1.2.1.9
   H2O + NADP(+) + D-glyceraldehyde 3-phosphate <=> 2 H(+) + 3-phospho-D-glycerate + NADPH  (intracellular)
   Genes: CPE2438

5. 2-Phospho-D-glycerate 2,3-phosphomutase, EC 5.4.2.1, 5.4.2.4
   3-phospho-D-glycerate <=> 2-phospho-D-glycerate  (intracellular)
   Genes: CPE0083 or CPE1301

6. 2-phospho-D-glycerate hydro-lyase (phosphoenolpyruvate-forming), EC 4.2.1.11
   H2O + phosphoenolpyruvate <=> 2-phospho-D-glycerate  (intracellular)
   Genes: CPE1299

7. ATP:3-phospho-D-glycerate 1-phosphotransferase, EC 2.7.2.3
   3-phosphonato-D-glyceroyl phosphate(4-) + ADP <=> 3-phospho-D-glycerate + ATP  (intracellular)
   Genes: CPE1303

8. D-glyceraldehyde-3-phosphate:ferredoxin oxidoreductase, EC 1.2.7.5, 1.2.7.6
   2 H(+) + 3-phospho-D-glycerate + 2 reduced ferredoxin <=> 2 oxidized ferredoxin + H2O + D-glyceraldehyde 3-phosphate  (intracellular)
   Genes: CPE2438

9. D-glyceraldehyde-3-phosphate:NADP+ oxidoreductase (phosphorylating), EC 1.2.1.13, 1.2.1.59
   H(+) + 3-phosphonato-D-glyceroyl phosphate(4-) + NADPH <=> NADP(+) + D-glyceraldehyde 3-phosphate + phosphate  (intracellular)
   Genes: CPE1304

10. Acetaldehyde:NADP+ oxidoreductase, EC 1.2.1.3, 1.2.1.4, 1.2.1.5
   H2O + NADP(+) + acetaldehyde <=> 2 H(+) + acetate + NADPH  (intracellular)
   Genes: CPE2310

11. Acetaldehyde:NAD+ oxidoreductase, EC 1.17.1.4, 1.2.1.18, 1.2.1.19, 1.2.1.21, 1.2.1.22, 1.2.1.24, 1.2.1.28, 1.2.1.3, 1.2.1.31, 1.2.1.32, 1.2.1.36, 1.2.1.39, 1.2.1.41, 1.2.1.46, 1.2.1.47, 1.2.1.48, 1.2.1.5, 1.2.1.69, 1.2.1.8, 1.5.1.12
   H2O + acetaldehyde + NAD(+) <=> 2 H(+) + NADH(2-) + acetate  (intracellular)
   Genes: CPE2310

12. ethanol:NAD+ oxidoreductase, EC 1.1.1.1, 1.1.1.6, 1.1.1.71, 1.1.1.78
   H(+) + NADH(2-) + acetaldehyde <=> ethanol + NAD(+)  (intracellular)
   Genes: CPE0449 or CPE2531

13. Ethanol:NADP+ oxidoreductase, EC 1.1.1.1, 1.1.1.184, 1.1.1.191, 1.1.1.2, 1.1.1.21, 1.1.1.215, 1.1.1.263, 1.1.1.265, 1.1.1.283, 1.1.1.71, 1.1.1.72, 1.1.1.79, 1.1.1.91
   H(+) + NADPH + acetaldehyde <=> ethanol + NADP(+)  (intracellular)
   Genes: CPE0449 or CPE2531

14. ethanol:cytochrome c oxidoreductase, EC 1.1.2.8
   2 H(+) + 2 ferrocytochrome c + acetaldehyde <=> 2 ferricytochrome c + ethanol  (intracellular)
   Genes: CPE0449 or CPE2531

15. ethanol:cytochrome c oxidoreductase, EC 1.1.2.7
   2 H(+) + 2 a reduced cytochrome cL + acetaldehyde <=> ethanol + 2 Cytochrome cL  (intracellular)
   Genes: CPE0449 or CPE2531

16. (S)-Lactate:NAD+ oxidoreductase, EC 1.1.1.27
   H(+) + NADH(2-) + pyruvate <=> (S)-lactate + NAD(+)  (intracellular)
   Genes: CPE0103

17. pyruvate:ferredoxin 2-oxidoreductase (CoA-acetylating), EC 1.2.7.-, 1.2.7.1
   H(+) + CO(2) + reduced ferredoxin + acetyl-CoA(4-) <=> CoA + oxidized ferredoxin + pyruvate  (intracellular)
   Genes: CPE2061 or CPE1153

18. ATP:pyruvate 2-O-phosphotransferase, EC 2.7.1.40
   pyruvate + ATP <=> H(+) + ADP + phosphoenolpyruvate  (intracellular)
   Genes: CPE0362 or CPE1025 or CPE2149 or CPE1972

19. ATP:oxaloacetate carboxy-lyase (transphosphorylating;phosphoenolpyruvate-forming), EC 4.1.1.49
   CO(2) + ADP + phosphoenolpyruvate <=> ATP + oxaloacetate  (intracellular)
   Genes: CPE1094

20. GTP:oxaloacetate carboxy-lyase (adding GTP;phosphoenolpyruvate-forming), EC 4.1.1.32
   H(+) + oxaloacetate + GTP <=> CO(2) + GDP(2-) + phosphoenolpyruvate  (intracellular)
   Genes: CPE1094

21. ITP:oxaloacetate carboxy-lyase (adding ITP; phosphoenolpyruvate-forming), EC 4.1.1.32, 4.1.1.49
   H(+) + CO(2) + phosphoenolpyruvate + IDP <=> ITP(3-) + oxaloacetate  (intracellular)
   Genes: CPE1094

22. ATP:D-fructose-6-phosphate 1-phosphotransferase, EC 2.7.1.11
   H(+) + D-fructofuranose 1,6-bisphosphate(4-) + ADP <=> ATP + beta-D-fructofuranose 6-phosphate(2-)  (intracellular)
   Genes: CPE0361 or CPE1185 or CPE1467

23. alpha-D-Glucose 6-phosphate ketol-isomerase, EC 5.3.1.9
   beta-D-fructofuranose 6-phosphate(2-) <=> alpha-D-glucose 6-phosphate(2-)  (intracellular)
   Genes: CPE2267

24. Protein-N(pai)-phosphohistidine:sugar N(pai)-phosphotransferase, EC 2.7.1.69
   2 H(+) + alpha-D-glucose 6-phosphate(2-) + Protein histidine <=> D-glucopyranose + Protein N(pi)-phospho-L-histidine  (intracellular)
   Genes: CPE0075 or CPE0419

25. Protein-N(pai)-phosphohistidine:sugar N(pai)-phosphotransferase, EC 2.7.1.69
   2 H(+) + arbutin 6-phosphate + Protein histidine <=> hydroquinone O-beta-D-glucopyranoside + Protein N(pi)-phospho-L-histidine  (intracellular)
   Genes: CPE0075 or CPE0196

26. Protein-N(pai)-phosphohistidine:sugar N(pai)-phosphotransferase, EC 2.7.1.69
   2 H(+) + salicin-6-phosphate + Protein histidine <=> salicin + Protein N(pi)-phospho-L-histidine  (intracellular)
   Genes: CPE0075

27. alpha-D-Glucose 1-phosphate 1,6-phosphomutase, EC 5.4.2.10, 5.4.2.2, 5.4.2.5, 5.4.2.6, 5.4.2.8
   alpha-D-glucose 6-phosphate(2-) <=> alpha-D-glucose 1-phosphate(2-)  (intracellular)
   Genes: CPE1873

28. alpha-D-Glucose 6-phosphate ketol-isomerase, EC 5.1.3.15, 5.3.1.9
   alpha-D-glucose 6-phosphate(2-) <=> beta-D-glucose 6-phosphate(2-)  (intracellular)
   Genes: CPE2267

29. D-glucose-6-phosphate aldose-ketose-isomerase, EC 5.3.1.9
   beta-D-fructofuranose 6-phosphate(2-) <=> beta-D-glucose 6-phosphate(2-)  (intracellular)
   Genes: CPE2267

30. ATP:beta-D-glucose 6-phosphotransferase, EC 2.7.1.1, 2.7.1.2
   H(+) + beta-D-glucose 6-phosphate(2-) + ADP <=> beta-D-glucose + ATP  (intracellular)
   Genes: CPE0081

31. D-glucose 1-epimerase, EC 5.1.3.3
   beta-D-glucose <=> alpha-D-glucose  (intracellular)
   Genes: CPE1344

32. ATP:alpha-D-glucose 6-phosphotransferase, EC 2.7.1.1, 2.7.1.2
   H(+) + alpha-D-glucose 6-phosphate(2-) + ADP <=> ATP + alpha-D-glucose  (intracellular)
   Genes: CPE0081

33. alpha-D-Glucose 6-phosphate phosphohydrolase, EC 3.1.3.9
   H2O + alpha-D-glucose 6-phosphate(2-) <=> phosphate + alpha-D-glucose  (intracellular)
   Genes: CPE0081

34. Polyphosphate:D-glucose 6-phosphotransferase, EC 2.7.1.63
   an oligophosphate + alpha-D-glucose <=> an oligophosphate + alpha-D-glucose 6-phosphate(2-)  (intracellular)
   Genes: CPE0081

35. Polyphosphate:D-glucose 6-phosphotransferase, EC 2.7.1.63
   beta-D-glucose + an oligophosphate <=> an oligophosphate + beta-D-glucose 6-phosphate(2-)  (intracellular)
   Genes: CPE0081

36. Arbutin 6-phosphate glucohydrolase, EC 3.2.1.86
   H2O + arbutin 6-phosphate <=> hydroquinone + beta-D-glucose 6-phosphate(2-)  (intracellular)
   Genes: CPE2309

37. Salicin 6-phosphate glucohydrolase, EC 3.2.1.86
   H2O + salicin-6-phosphate <=> salicyl alcohol + beta-D-glucose 6-phosphate(2-)  (intracellular)
   Genes: CPE2309

38. ADP:D-glucose 6-phosphotransferase, EC 2.7.1.147
   H(+) + AMP + beta-D-glucose 6-phosphate(2-) <=> beta-D-glucose + ADP  (intracellular)
   Genes: CPE0081

39. ADP:D-glucose 6-phosphotransferase, EC 2.7.1.147
   H(+) + AMP + alpha-D-glucose 6-phosphate(2-) <=> ADP + alpha-D-glucose  (intracellular)
   Genes: CPE0081

40. D-Fructose-1,6-bisphosphate 1-phosphohydrolase, EC 3.1.3.11
   H2O + D-fructofuranose 1,6-bisphosphate(4-) <=> beta-D-fructofuranose 6-phosphate(2-) + phosphate  (intracellular)
   Genes: CPE0361 or CPE1185 or CPE1467

41. ADP:D-fructose-6-phosphate 1-phosphotransferase, EC 2.7.1.146
   H(+) + AMP + D-fructofuranose 1,6-bisphosphate(4-) <=> ADP + beta-D-fructofuranose 6-phosphate(2-)  (intracellular)
   Genes: CPE0361 or CPE1185 or CPE1467

Subsystem: Glycolysis / Gluconeogenesis